1496.3130.PATRIC.KEGGprot.bhi (csbl/cdifficile_diet_interactions): Arginine and proline metabolism
Organism: an organism or community that the file does not name
23 reactions and 47 genes.
The model file names no subsystems; reactions are grouped by the subsystem or pathway that their identifiers have in BiGG, VMH, KEGG or MetaCyc, so a group may be only a fragment of its pathway.
Gene identifiers with a prefix, such as aft:BBF96_15365, appear to be sequence matches in KEGG and can belong to other species.

- (R)-Lipoic acid + 5-Aminopentanoate <-> Dihydrolipoate + D-Proline in the cytosol. 5-Aminopentanoate:lipoate oxidoreductase (cyclizing) (EC 1.21.4.1), encoded by aft:BBF96_15365 or toc:Toce_1683 or toc:Toce_1679 or cdf:CD630_04420 or ccha:ELD05_12230 or cdf:CD630_32440 or btp:D805_1400 or cdf:CD630_32410 or deu:DBW_0111.
- Allophanate + H2O + 3 H+ -> 2 CO2 + 2 NH3 in the cytosol. Urea-1-carboxylate amidohydrolase (EC 3.5.1.54), encoded by ndp:E2C04_14660 or rle:pRL100433.
- Creatinine + H2O <-> Creatine in the cytosol. Creatinine amidohydrolase (EC 3.5.2.10), encoded by crs:FQB35_12790.
- 4-Guanidinobutanamide + H2O -> 4-Guanidinobutanoate + NH3 in the cytosol. 4-Guanidinobutanamide amidohydrolase (EC 3.5.1.4), encoded by fbt:D770_25305 or lagg:B0E33_10030 or vei:Veis_0353.
- H2O + H+ + Creatinine <-> N-Methylhydantoin + NH3 in the cytosol. Creatinine iminohydrolase (EC 3.5.4.1, 3.5.4.21), encoded by loki:Lokiarch_40350.
- N-Methylhydantoin + 2 H2O + ATP -> N-Carbamoylsarcosine + ADP + Phosphate + 2 H+ in the cytosol. N-Methylimidazolidine-2,4-dione amidohydrolase (ATP-hydrolysing) (EC 3.5.2.14), encoded by emu:EMQU_0249 or rhu:A3Q40_03845.
- N-Acetyl-L-citrulline + H2O <-> Acetate + Citrulline in the cytosol. N-acetyl-L-citrulline amidohydrolase (EC 3.5.1.16), encoded by cdf:CD630_03030.
- H2O + N-Acetylornithine <-> Acetate + Ornithine in the cytosol. 2-N-acetyl-L-ornithine amidohydrolase (EC 3.5.1.14, 3.5.1.16), encoded by cdf:CD630_03030.
- Ornithine + Carbamoylphosphate -> Citrulline + Phosphate + H+ in the cytosol. Carbamoyl-phosphate:L-ornithine carbamoyltransferase (EC 2.1.3.3), encoded by csci:HDCHBGLK_00892 or cdf:CD630_20300.
- N-Acetylornithine + L-Glutamate <-> Ornithine + N-Acetyl-L-glutamate in the cytosol. 2-N-acetyl-L-ornithine:L-glutamate N-acetyltransferase (EC 2.3.1.35), encoded by cdf:CD630_20330.
- Ornithine -> L-Proline + NH3 in the cytosol. L-Ornithine Ammonia-Lyase (Cyclizing; L-Proline-Forming) (EC 4.3.1.12), encoded by cdf:CD630_05440.
- L-Proline -> D-Proline in the cytosol. Proline Racemase (EC 5.1.1.4), encoded by cdf:CD630_32370 or apra:G3A50_21160.
- NADP + L-Proline <-> 1-Pyrroline-5-carboxylate + NADPH + 2 H+ in the cytosol. 1-pyrroline-5-carboxylate reductase (EC 1.5.1.2), encoded by tphg:FUT81_06700 or cdf:CD630_32810 or fpla:A4U99_07255 or cdf:CD630_14950.
- NAD + L-Proline <-> NADH + 2 H+ + 1-Pyrroline-5-carboxylate in the cytosol. 1-pyrroline-5-carboxylate reductase (EC 1.5.1.2), encoded by tphg:FUT81_06700 or cdf:CD630_32810 or fpla:A4U99_07255 or cdf:CD630_14950.
- Ornithine + H+ -> CO2 + Putrescine in the cytosol. Ornithine Decarboxylase (EC 4.1.1.17), encoded by nsh:GXM_10276.
- Acetyl-CoA + Putrescine -> N-Acetylputrescine + CoA + H+ in the cytosol. Acetyl-Coa:Putrescine N-Acetyltransferase (EC 2.3.1.57), encoded by cad:Curi_c28520 or erd:G7062_03840 or cdf:CD630_12120 or bmyc:DJ92_5606 or fno:Fnod_1206.
- L-Arginine + ATP <-> Phosphoarginine + ADP + H+ in the cytosol. Atp:L-Arginine Nomega-Phosphotransferase (EC 2.7.3.3), encoded by nsa:Nitsa_0767.
- (2S,4R)-2-amino-4-hydroxypentanedioate + 2-Oxoglutarate <-> (2R)-2-hydroxy-4-oxopentanedioate + L-Glutamate in the cytosol. L-erythro-4-Hydroxyglutamate:2-oxoglutarate aminotransferase (EC 2.6.1.1, 2.6.1.23), encoded by cdf:CD630_01070 or pdc:CDIF630_03092 or phar:NCTC13077_00461 or cdf:CD630_13390.
- Acetyl-CoA + L-Glutamate -> N-Acetyl-L-glutamate + CoA + H+ in the cytosol. Amino-Acid N-Acetyltransferase (EC 2.3.1.1), encoded by dsy:DSY1415 or cdf:CD630_20330 or psyt:DSAG12_03930 or mfz:AOB57_009545.
- N4-Acetylaminobutanal + H2O + NAD <-> 4-Acetamidobutanoate + NADH + 2 H+ in the cytosol. N4-Acetylaminobutanal:NAD+ oxidoreductase (EC 1.2.1.3), encoded by cdf:CD630_22060.
- 4-Aminobutanal + H2O + NADP <-> NADPH + 2 H+ + GABA in the cytosol. 4-Aminobutyraldehyde:NAD+ oxidoreductase (EC 1.2.1.3), encoded by cdf:CD630_22060.
- Agmatine + H2O -> Urea + Putrescine in the cytosol. Agmatinase (EC 3.5.3.11), encoded by cdf:CD630_08910.
- gamma-L-Glutamylputrescine + H2O + O2 -> gamma-glutamyl-gamma-butyraldehyde + NH3 + H2O2 in the cytosol. rxn05124 (EC 1.4.3.-, 1.4.3.M3), encoded by bcoh:BC6307_06830 or btt:HD73_0482.

Genes: emu:EMQU_0249, rhu:A3Q40_03845, csci:HDCHBGLK_00892, cdf:CD630_20300, cdf:CD630_32370, apra:G3A50_21160, aft:BBF96_15365, toc:Toce_1683, toc:Toce_1679, cdf:CD630_04420, ccha:ELD05_12230, cdf:CD630_32440, btp:D805_1400, cdf:CD630_32410, deu:DBW_0111, dsy:DSY1415, cdf:CD630_20330, psyt:DSAG12_03930, mfz:AOB57_009545, ndp:E2C04_14660, rle:pRL100433, crs:FQB35_12790, fbt:D770_25305, lagg:B0E33_10030, vei:Veis_0353, loki:Lokiarch_40350, cdf:CD630_03030, nsa:Nitsa_0767, tphg:FUT81_06700, cdf:CD630_32810, fpla:A4U99_07255, cdf:CD630_14950, cad:Curi_c28520, erd:G7062_03840, cdf:CD630_12120, bmyc:DJ92_5606, fno:Fnod_1206, cdf:CD630_01070, pdc:CDIF630_03092, phar:NCTC13077_00461, cdf:CD630_13390, cdf:CD630_05440, cdf:CD630_22060, nsh:GXM_10276, cdf:CD630_08910, bcoh:BC6307_06830, btt:HD73_0482